Vitamin B6 metabolism in Bacteroides sp 4 1 36
Subsystem of AGORA2 Bacteroides sp 4 1 36, a genome-scale metabolic model of Bacteroides sp 4 1 36, version 2.01. It holds 13 reactions and 12 genes.

1. Erythrose 4-phosphate dehydrogenase (E4PD), EC 1.2.1.72
   D-Erythrose 4-phosphate + H2O + NAD+ <=> 4-Phospho-D-erythronate + 2 H+ + NADH  (cytosol)
   Genes: 457393.3.3834.peg
   MetaNetX MNXR1822

2. Erythronate 4-phosphate (4per) dehydrogenase (PERD), EC 1.1.1.290
   4-Phospho-D-erythronate + NAD+ <=> H+ + NADH + 2-Oxo-3-hydroxy-4-phosphobutanoate  (cytosol)
   Genes: 457393.3.100_3.peg or 457393.3.1321_4.peg
   MetaNetX MNXR4160

3. O-Phospho-4-hydroxy-L-threonine:2-oxoglutarate aminotransferase (OHPBAT), EC 2.6.1.52
   L-glutamate + 2-Oxo-3-hydroxy-4-phosphobutanoate <=> 2-Oxoglutarate + O-Phospho-4-hydroxy-L-threonine  (cytosol)
   Genes: 457393.3.1320.peg
   MetaNetX MNXR32039

4. 4-Hydroxy-L-threonine synthase (4HTHRS), EC 4.2.3.1
   H2O + O-Phospho-4-hydroxy-L-threonine => 4-Hydroxy-L-threonine + phosphate  (cytosol)
   Genes: 457393.3.peg.3734
   MetaNetX MNXR239

5. Pyridoxine 5-phosphate synthase (PDX5PS), EC 2.6.99.2
   1-deoxy-D-xylulose 5-phosphate + NAD+ + O-Phospho-4-hydroxy-L-threonine => CO2 + 2 H2O + H+ + NADH + Pyridoxine 5-phosphate + phosphate  (cytosol)
   Genes: 457393.3.peg.2131

6. Pyridoxine 5-Phosphate Oxidase (PDX5PO), EC 1.4.3.5
   O2 + Pyridoxine 5-phosphate => Hydrogen peroxide + Pyridoxal 5-phosphate  (cytosol)
   Genes: 457393.3.1292.peg
   MetaNetX MNXR4138

7. pyridoxine 5-phosphate oxidase (anaerboic (PDX5PO2), EC 1.4.3.5
   NAD+ + Pyridoxine 5-phosphate => H+ + NADH + Pyridoxal 5-phosphate  (cytosol)
   Genes: 457393.3.peg.1292

8. NAD-dependent threonine 4-phosphate dehydrogenase (PHTHRDH), EC 1.1.1.262
   NAD+ + O-Phospho-4-hydroxy-L-threonine <=> 2-Amino-3-oxo-4-phosphonooxybutyrate + H+ + NADH  (cytosol)
   Genes: 457393.3.3075_6.peg
   MetaNetX MNXR85368

9. pyridoxine 5-phosphate synthase (PDX5PSYN), EC 2.6.99.2
   3-Amino-2-oxopropyl phosphate + 1-deoxy-D-xylulose 5-phosphate => 2 H2O + H+ + Pyridoxine 5-phosphate + phosphate  (cytosol)
   Genes: 457393.3.2131.peg
   MetaNetX MNXR8716

10. Pyridoxamine Kinase (PYDAMK), EC 2.7.1.35
   ATP + Pyridoxamine => ADP + H+ + Pyridoxamine 5-phosphate  (cytosol)
   Genes: 457393.3.peg.1760
   Rhea 25107; KEGG R02493; MetaNetX MNXR103357

11. Pyridoxamine 5-Phosphate Oxidase (PYAM5POr), EC 1.4.3.5
   H2O + O2 + Pyridoxamine 5-phosphate => Hydrogen peroxide + Ammonium + Pyridoxal 5-phosphate  (cytosol)
   Genes: 457393.3.peg.1292
   MetaNetX MNXR84084

12. Pyridoxal Kinase (PYDXK), EC 2.7.1.35
   ATP + Pyridoxal => ADP + H+ + Pyridoxal 5-phosphate  (cytosol)
   Genes: 457393.3.1760_11.peg
   Rhea 10227; KEGG R00174; MetaNetX MNXR103361

13. Pyridoxine Kinase (PYDXNK), EC 2.7.1.35
   ATP + Pyridoxine => ADP + H+ + Pyridoxine 5-phosphate  (cytosol)
   Genes: 457393.3.peg.1760
   Rhea 25111; KEGG R01909; MetaNetX MNXR103362

Genes: 457393.3.peg.3734, 457393.3.3834.peg, 457393.3.1320.peg, 457393.3.1292.peg, 457393.3.peg.1292, 457393.3.peg.2131, 457393.3.2131.peg, 457393.3.100_3.peg, 457393.3.1321_4.peg, 457393.3.3075_6.peg, 457393.3.peg.1760, 457393.3.1760_11.peg